One subsystem of Lactobacillus kunkeei strain LMbo (Tjmoutinho/Lactobacillus), a genome-scale metabolic model of Apilactobacillus kunkeei: 7 reactions and 4 genes.
The model file names no subsystems; reactions are grouped by the subsystem or pathway that their identifiers have in BiGG, VMH, KEGG or MetaCyc, so a group may be only a fragment of its pathway.

1. acetyl-CoA:3-methyl-2-oxobutanoate C-acetyltransferase (thioester-hydrolysing, carboxymethyl-forming), EC 2.3.3.13, 4.1.3.12
   H2O + Acetyl-CoA + 3-Methyl-2-oxobutanoate → CoA + H+ + 2-Isopropylmalate  (cytosol)
   Genes: 148814_._13_._peg_._134

2. 2-Isopropylmalate hydro-lyase, EC 4.2.1.33
   2-Isopropylmalate ⇌ H2O + 2-Isopropylmaleate  (cytosol)
   Genes: 148814_._13_._peg_._137 or 148814_._13_._peg_._136 or (148814_._13_._peg_._136 and 148814_._13_._peg_._137)

3. 3-Isopropylmalate hydro-lyase, EC 4.2.1.33
   3-Isopropylmalate ⇌ H2O + 2-Isopropylmaleate  (cytosol)
   Genes: 148814_._13_._peg_._137 or 148814_._13_._peg_._136 or (148814_._13_._peg_._136 and 148814_._13_._peg_._137)

4. 3-Isopropylmalate:NAD+ oxidoreductase, EC 1.1.1.85
   NAD + 3-Isopropylmalate ⇌ NADH + H+ + 2-isopropyl-3-oxosuccinate  (cytosol)
   Genes: 148814_._13_._peg_._135 or 148814_._13_._peg_._135

5. 2-Oxo-4-methyl-3-carboxypentanoate decarboxylation
   H+ + 2-isopropyl-3-oxosuccinate → CO2 + 4MOP  (cytosol)
   Genes: 148814_._13_._peg_._135

6. (2R,3S)-3-methylmalate:NAD+ oxidoreductase, EC 1.1.1.85
   NADH + CO2 + 2-Oxobutyrate ⇌ NAD + D-erythro-3-Methylmalate  (cytosol)
   Genes: 148814_._13_._peg_._135

7. L-Isoleucine:NAD+ oxidoreductase(deaminating), EC 1.4.1.9
   H2O + NAD + L-Isoleucine → NADH + NH3 + H+ + 3MOP  (cytosol)

Genes: 148814_._13_._peg_._134, 148814_._13_._peg_._137, 148814_._13_._peg_._136, 148814_._13_._peg_._135

Subsystem: Valine, leucine and isoleucine biosynthesis